Metabolic pathways - Varroa jacobsoni (part 9 of 9)
KEGG pathway vja01100
Organism: Varroa jacobsoni (Eukaryotes > Animals > other Arthropods > Chelicerates)
Projected from a reference pathway through KEGG orthologs, so not all of it need apply to this organism.

[Further reactions]
  Protein N6,N6-dimethyl-L-lysine <=> Protein N6,N6,N6-trimethyl-L-lysine. S-Adenosyl-L-methionine + Protein N6,N6-dimethyl-L-lysine <=> S-Adenosyl-L-homocysteine + Protein N6,N6,N6-trimethyl-L-lysine (R04867, EC 2.1.1.354, 2.1.1.355, 2.1.1.356, 2.1.1.360, 2.1.1.366, 2.1.1.60). Catalysed by [histone H3]-lysine4 N-trimethyltransferase MLL1: 111261766; [histone H3]-lysine4 N-trimethyltransferase MLL3: 111270469; [histone H3]-lysine4 N-trimethyltransferase MLL5: upSET; [histone H3]-lysine9 N-trimethyltransferase SUV39H: 111260615, 111267950; [histone H3]-lysine9 N-trimethyltransferase EHMT: G9a; [histone H3]-N6,N6-dimethyl-lysine9 N-methyltransferase: egg (111269829); [histone H3]-lysine4 N-trimethyltransferase SETD1: Set1; [histone H3]-lysine4/36 N-trimethyltransferase SMYD: 111260330, 111263857, 111264240, 111264241, 111264242, 111264333, 111264699, 111264700, 111273217; [histone H3]-lysine79 N-trimethyltransferase: gpp; [histone H3]-lysine27 N-trimethyltransferase EZH2: E(z); calmodulin-lysine N-methyltransferase: 111267277; [histone H3]-lysine4 N-trimethyltransferase PRDM7/9: 111258729.
  Glutaminyl-tRNA <=> L-Glutamyl-tRNA(Gln). Glutaminyl-tRNA + L-Glutamate + Orthophosphate + ADP <=> L-Glutamyl-tRNA(Gln) + L-Glutamine + ATP + H2O (R03905, EC 6.3.5.7). Catalysed by aspartyl-tRNA(Asn)/glutamyl-tRNA(Gln) amidotransferase subunit A: GatA (111273653); aspartyl-tRNA(Asn)/glutamyl-tRNA(Gln) amidotransferase subunit B: GatB (111264702); aspartyl-tRNA(Asn)/glutamyl-tRNA(Gln) amidotransferase subunit C: GatC (111263899).
  3-Hydroxyisovaleryl-CoA <=> 3-Methylcrotonyl-CoA. 3-Hydroxyisovaleryl-CoA <=> 3-Methylcrotonyl-CoA + H2O (R04137, EC 4.2.1.17). Catalysed by enoyl-CoA hydratase: 111267818; enoyl-CoA hydratase / long-chain 3-hydroxyacyl-CoA dehydrogenase: Mtpalpha.
  2-Acyl-1-alkyl-sn-glycero-3-phosphate <=> 1-Alkyl-2-acylglycerol. 2-Acyl-1-alkyl-sn-glycero-3-phosphate + H2O <=> 1-Alkyl-2-acylglycerol + Orthophosphate (R04162, EC 3.1.3.4). Catalysed by phospholipid phosphatase: 111260763, 111267933.
  Globoside <=> alpha-D-Galactosyl-(1->4)-beta-D-galactosyl-(1->4)-beta-D-glucosyl-(1<->1)-ceramide. alpha-D-Galactosyl-(1->4)-beta-D-galactosyl-(1->4)-beta-D-glucosyl-(1<->1)-ceramide + N-Acetyl-D-galactosamine <=> Globoside + H2O (R04184, EC 3.2.1.52). Catalysed by hexosaminidase: 111263267, 111272378.
  (2S,3S)-3-Hydroxy-2-methylbutanoyl-CoA <=> 2-Methylacetoacetyl-CoA. (2S,3S)-3-Hydroxy-2-methylbutanoyl-CoA + NAD+ <=> 2-Methylacetoacetyl-CoA + NADH + H+ (R04203, EC 1.1.1.178, 1.1.1.35). Catalysed by 3-hydroxyacyl-CoA dehydrogenase: 111271387; 3-hydroxyacyl-CoA dehydrogenase / 3-hydroxy-2-methylbutyryl-CoA dehydrogenase: scu (111261356).
  (2S,3S)-3-Hydroxy-2-methylbutanoyl-CoA <=> 2-Methylbut-2-enoyl-CoA. (2S,3S)-3-Hydroxy-2-methylbutanoyl-CoA <=> 2-Methylbut-2-enoyl-CoA + H2O (R04204, EC 4.2.1.17). Catalysed by enoyl-CoA hydratase: 111267818; enoyl-CoA hydratase / long-chain 3-hydroxyacyl-CoA dehydrogenase: Mtpalpha.
  2-Methylbut-2-enoyl-CoA <=> (S)-2-Methylbutanoyl-CoA. (S)-2-Methylbutanoyl-CoA + Acceptor <=> 2-Methylbut-2-enoyl-CoA + Reduced acceptor (R03172, EC 1.3.8.1, 1.3.8.7). Catalysed by butyryl-CoA dehydrogenase: 111271955, Arc42; acyl-CoA dehydrogenase: Mcad.
  2-Aminoethylphosphonate <=> CMP-2-aminoethylphosphonate. CTP + 2-Aminoethylphosphonate <=> Diphosphate + CMP-2-aminoethylphosphonate (R04247, EC 2.7.7.14). Catalysed by ethanolamine-phosphate cytidylyltransferase: Pect.
  CMP-2-aminoethylphosphonate <=> Diacylglyceryl-2-aminoethylphosphonate. CMP-2-aminoethylphosphonate + 1,2-Diacyl-sn-glycerol <=> CMP + Diacylglyceryl-2-aminoethylphosphonate (R04920, EC 2.7.8.1). Catalysed by ethanolaminephosphotransferase: bbc, 111260236; choline/ethanolamine phosphotransferase: 111273795.
  O-1-Alk-1-enyl-2-acyl-sn-glycero-3-phosphoethanolamine <=> 1-Alkenyl-2-acylglycerol. O-1-Alk-1-enyl-2-acyl-sn-glycero-3-phosphoethanolamine + CMP <=> 1-Alkenyl-2-acylglycerol + CDP-ethanolamine (R07384, EC 2.7.8.1). Catalysed by ethanolaminephosphotransferase: bbc, 111260236; choline/ethanolamine phosphotransferase: 111273795.
  O-1-Alk-1-enyl-2-acyl-sn-glycero-3-phosphoethanolamine <=> 2-Acyl-1-(1-alkenyl)-sn-glycero-3-phosphate. O-1-Alk-1-enyl-2-acyl-sn-glycero-3-phosphoethanolamine + H2O <=> 2-Acyl-1-(1-alkenyl)-sn-glycero-3-phosphate + Ethanolamine (R07385, EC 3.1.4.4). Catalysed by phospholipase D1/2: Pld; phospholipase D3/4: 111268060.
  Phosphatidylinositol-3,4,5-trisphosphate <=> 1-Phosphatidyl-D-myo-inositol 4,5-bisphosphate. Phosphatidylinositol-3,4,5-trisphosphate + H2O <=> 1-Phosphatidyl-D-myo-inositol 4,5-bisphosphate + Orthophosphate (R04513, EC 3.1.3.67). Catalysed by phosphatidylinositol-3,4,5-trisphosphate 3-phosphatase and dual-specificity protein phosphatase PTEN: 111261763.
  Phosphatidylinositol-3,4,5-trisphosphate <=> 1-Phosphatidyl-D-myo-inositol 4,5-bisphosphate. ATP + 1-Phosphatidyl-D-myo-inositol 4,5-bisphosphate <=> ADP + Phosphatidylinositol-3,4,5-trisphosphate (R04545, EC 2.7.1.153). Catalysed by phosphatidylinositol-4,5-bisphosphate 3-kinase catalytic subunit alpha/beta/delta: Pi3K92E (111269825).
  D-Galactosyl-N-acetyl-D-galactosaminyl-(N-acetylneuraminyl)-D-galactosyl-D-glucosylceramide <=> N-Acetyl-D-galactosaminyl-(N-acetylneuraminyl)-D-galactosyl-D-glucosylceramide. D-Galactosyl-N-acetyl-D-galactosaminyl-(N-acetylneuraminyl)-D-galactosyl-D-glucosylceramide + H2O <=> N-Acetyl-D-galactosaminyl-(N-acetylneuraminyl)-D-galactosyl-D-glucosylceramide + D-Galactose (R04633, EC 3.2.1.23). Catalysed by beta-galactosidase: Ect3.
  N-Acetyl-D-galactosaminyl-(N-acetylneuraminyl)-D-galactosyl-D-glucosylceramide <=> GM3. N-Acetyl-D-galactosaminyl-(N-acetylneuraminyl)-D-galactosyl-D-glucosylceramide + H2O <=> GM3 + N-Acetyl-D-galactosamine (R04586, EC 3.2.1.52). Catalysed by hexosaminidase: 111263267, 111272378.
  5-Hydroxyindoleacetaldehyde <=> 5-Hydroxyindoleacetate. 5-Hydroxyindoleacetaldehyde + NAD+ + H2O <=> 5-Hydroxyindoleacetate + H+ + NADH (R04903, EC 1.2.1.3). Catalysed by aldehyde dehydrogenase (NAD+): 111261316, Aldh, 111272954; aldehyde dehydrogenase family 7 member A1: Aldh7A1.
  5-Hydroxykynurenamine <=> 4,6-Dihydroxyquinoline. 5-Hydroxykynurenamine + H2O + Oxygen <=> 4,6-Dihydroxyquinoline + Ammonia + Hydrogen peroxide + H2O (R04908, EC 1.4.3.4). Catalysed by monoamine oxidase: 111260788, 111270970.
  5-Hydroxykynurenamine <=> 5-Hydroxykynurenine. 5-Hydroxykynurenamine + CO2 <=> 5-Hydroxykynurenine (R04909, EC 4.1.1.28). Catalysed by aromatic-L-amino-acid/L-tryptophan decarboxylase: 111259697.
  Se-Methyl-L-selenocysteine <=> Methaneselenol. Se-Methyl-L-selenocysteine + H2O <=> Pyruvate + Ammonia + Methaneselenol (R09366, EC 4.4.1.1, 4.4.1.13). Catalysed by kynurenine---oxoglutarate transaminase / cysteine-S-conjugate beta-lyase / glutamine---phenylpyruvate transaminase: Kyat; cystathionine gamma-lyase: Cth, 111272075.
  L-Selenocystathionine <=> Selenohomocysteine. L-Selenocystathionine + H2O <=> Selenohomocysteine + Ammonia + Pyruvate (R04941, EC 4.4.1.13). Catalysed by kynurenine---oxoglutarate transaminase / cysteine-S-conjugate beta-lyase / glutamine---phenylpyruvate transaminase: Kyat.
  L-Selenomethionine <=> Methaneselenol. L-Selenomethionine + H2O <=> Methaneselenol + Ammonia + 2-Oxobutanoate (R04770, EC 4.4.1.1). Catalysed by cystathionine gamma-lyase: Cth, 111272075.
  L-Selenomethionine <=> Selenomethionyl-tRNA(Met). ATP + L-Selenomethionine + tRNA(Met) <=> AMP + Diphosphate + Selenomethionyl-tRNA(Met) (R04773, EC 6.1.1.10). Catalysed by methionyl-tRNA synthetase: MetRS (111261154), MetRS-m (111271377).
  D-Urobilinogen <=> Bilirubin beta-diglucuronide. Bilirubin beta-diglucuronide + 2 H2O + 3 Reduced acceptor <=> D-Urobilinogen + 2 D-Glucuronate + 3 Acceptor (R04979, EC 3.2.1.31). Catalysed by beta-glucuronidase: 111273165.
  GA1 <=> GA2. GA1 + H2O <=> GA2 + D-Galactose (R05112, EC 3.2.1.23). Catalysed by beta-galactosidase: Ect3.
  GA2 <=> Lactosylceramide. GA2 + H2O <=> Lactosylceramide + N-Acetyl-D-galactosamine (R03492, EC 3.2.1.52). Catalysed by hexosaminidase: 111263267, 111272378.
  trans-3-Chloroacrylic acid <=> trans-3-Chloroallyl aldehyde. trans-3-Chloroallyl aldehyde + H2O <=> trans-3-Chloroacrylic acid + 2 H+ (R05237, EC 1.2.1.3). Catalysed by aldehyde dehydrogenase (NAD+): 111261316, Aldh, 111272954.
  trans-3-Chloroallyl aldehyde <=> trans-3-Chloro-2-propene-1-ol. trans-3-Chloro-2-propene-1-ol + NAD+ <=> trans-3-Chloroallyl aldehyde + NADH + H+ (R05233, EC 1.1.1.1). Catalysed by S-(hydroxymethyl)glutathione dehydrogenase / alcohol dehydrogenase: Fdh.
  cis-3-Chloroacrylic acid <=> cis-3-Chloroallyl aldehyde. cis-3-Chloroallyl aldehyde + H2O <=> cis-3-Chloroacrylic acid + 2 H+ (R05238, EC 1.2.1.3). Catalysed by aldehyde dehydrogenase (NAD+): 111261316, Aldh, 111272954.
  cis-3-Chloroallyl aldehyde <=> cis-3-Chloro-2-propene-1-ol. cis-3-Chloro-2-propene-1-ol + NAD+ <=> cis-3-Chloroallyl aldehyde + NADH + H+ (R05234, EC 1.1.1.1). Catalysed by S-(hydroxymethyl)glutathione dehydrogenase / alcohol dehydrogenase: Fdh.
  Chloroacetic acid <=> Chloroacetaldehyde. Chloroacetaldehyde + NAD+ + H2O <=> Chloroacetic acid + NADH + H+ (R05286, EC 1.2.1.3). Catalysed by aldehyde dehydrogenase (NAD+): 111261316, Aldh, 111272954.
  1-Phosphatidyl-1D-myo-inositol 3,5-bisphosphate <=> 1-Phosphatidyl-1D-myo-inositol 3-phosphate. ATP + 1-Phosphatidyl-1D-myo-inositol 3-phosphate <=> ADP + 1-Phosphatidyl-1D-myo-inositol 3,5-bisphosphate (R05802, EC 2.7.1.150). Catalysed by 1-phosphatidylinositol-3-phosphate 5-kinase: fab1 (111267290).
  Forssman antigen <=> Globoside. H2O + Forssman antigen <=> N-Acetyl-D-galactosamine + Globoside (R05966, EC 3.2.1.49). Catalysed by alpha-N-acetylgalactosaminidase: 111266613.
  L-Allothreonine <=> Glycine. L-Allothreonine <=> Glycine + Acetaldehyde (R06171, EC 4.1.2.48). Catalysed by threonine aldolase: 111262842.
  11H-14,15-EETA <=> 15(S)-HPETE. 15(S)-HPETE <=> 11H-14,15-EETA (R07043, EC 1.14.14.1). Catalysed by cytochrome P450 family 2 subfamily J: 111272117.
  15(S)-HPETE <=> (15S)-15-Hydroxy-5,8,11-cis-13-trans-eicosatetraenoate. 2 Glutathione + 15(S)-HPETE <=> Glutathione disulfide + (15S)-15-Hydroxy-5,8,11-cis-13-trans-eicosatetraenoate + H2O (R07035, EC 1.11.1.12). Catalysed by phospholipid-hydroperoxide glutathione peroxidase: 111259647, 111267629, 111267630.
  15(S)-HPETE <=> 15H-11,12-EETA (R07042, EC 1.14.14.1). Catalysed by cytochrome P450 family 2 subfamily J: 111272117.
  15H-11,12-EETA <=> 11,12,15-THETA. 15H-11,12-EETA + H2O <=> 11,12,15-THETA (R07044, EC 1.14.14.1). Catalysed by cytochrome P450 family 2 subfamily J: 111272117.
  11H-14,15-EETA <=> 11,14,15-THETA. 11H-14,15-EETA + H2O <=> 11,14,15-THETA (R07045, EC 1.14.14.1). Catalysed by cytochrome P450 family 2 subfamily J: 111272117.
  19(S)-HETE <=> Arachidonate. Arachidonate + [Reduced NADPH---hemoprotein reductase] + Oxygen <=> 19(S)-HETE + [Oxidized NADPH---hemoprotein reductase] + H2O (R07046, EC 1.14.14.1). Catalysed by cytochrome P450 family 2 subfamily J: 111272117.
  9(10)-EpOME <=> Linoleate. Linoleate + Oxygen + NADPH + H+ <=> 9(10)-EpOME + NADP+ + H2O (R07055, EC 1.14.14.1). Catalysed by cytochrome P450 family 2 subfamily J: 111272117; cytochrome P450 family 3 subfamily A: 111260837, 111261642, 111269868, 111272084.
  12(13)-EpOME <=> Linoleate. Linoleate + Oxygen + NADPH + H+ <=> 12(13)-EpOME + NADP+ + H2O (R07056, EC 1.14.14.1). Catalysed by cytochrome P450 family 2 subfamily J: 111272117; cytochrome P450 family 3 subfamily A: 111260837, 111261642, 111269868, 111272084.
  1-(1-Alkenyl)-sn-glycero-3-phosphoethanolamine <=> O-1-Alk-1-enyl-2-acyl-sn-glycero-3-phosphoethanolamine. O-1-Alk-1-enyl-2-acyl-sn-glycero-3-phosphoethanolamine + H2O <=> 1-(1-Alkenyl)-sn-glycero-3-phosphoethanolamine + Carboxylate (R07379, EC 3.1.1.4). Catalysed by secretory phospholipase A2: 111260779, 111265127, 111265643, 111270492, 111270553; calcium-independent phospholipase A2: 111265035, 111266747; HRAS-like suppressor 3: 111267580.
  1-(1-Alkenyl)-sn-glycero-3-phosphoethanolamine <=> 1-(1-Alkenyl)-sn-glycero-3-phosphate. 1-(1-Alkenyl)-sn-glycero-3-phosphoethanolamine + H2O <=> 1-(1-Alkenyl)-sn-glycero-3-phosphate + Ethanolamine (R07388, EC 3.1.4.39). Catalysed by lysophospholipase D: 111261543, 111264358.
  9-cis-Retinol <=> 9-cis-Retinal. 9-cis-Retinol + NAD+ <=> 9-cis-Retinal + NADH + H+ (R08382, EC 1.1.1.315). Catalysed by 11-cis-retinol dehydrogenase / 3alpha-hydroxysteroid dehydrogenase: 111264885.
  9-cis-Retinal <=> 9-cis-Retinoic acid. 9-cis-Retinal + NAD+ + H2O <=> 9-cis-Retinoic acid + NADH + H+ (R08385, EC 1.2.1.36). Catalysed by retinal dehydrogenase: 111260122, 111264459.
  9-cis-Retinol <=> 9-cis-Retinal. 9-cis-Retinol + NADP+ <=> 9-cis-Retinal + NADPH + H+ (R08383, EC 1.1.1.-). Catalysed by dehydrogenase/reductase SDR family member 4: Dhrs4; retinol dehydrogenase 11: 111263589; retinol dehydrogenase 12: 111266470, 111267627.
  N-Acetyl-D-galactosamine <=> N-Acetyl-alpha-D-galactosamine 1-phosphate. N-Acetyl-D-galactosamine + ATP <=> N-Acetyl-alpha-D-galactosamine 1-phosphate + ADP (R08967, EC 2.7.1.157). Catalysed by N-acetylgalactosamine kinase: Galk (111270487).
  Phosphatidylinositol-3,4,5-trisphosphate <=> 1-Phosphatidyl-1D-myo-inositol 3,4-bisphosphate. Phosphatidylinositol-3,4,5-trisphosphate + H2O <=> 1-Phosphatidyl-1D-myo-inositol 3,4-bisphosphate + Orthophosphate (R09827, EC 3.1.3.36). Catalysed by inositol polyphosphate 5-phosphatase INPP5B/F: Ocrl; inositol polyphosphate 5-phosphatase INPP5E: INPP5E; synaptojanin: Synj.
  Leukotriene C4 <=> Leukotriene D4. Leukotriene C4 + H2O <=> Leukotriene D4 + L-Glutamate (R09875, EC 3.4.19.14). Catalysed by gamma-glutamyltranspeptidase / glutathione hydrolase / leukotriene-C4 hydrolase: 111261709, 111264315.
  2,3-Epoxymenaquinone <=> Menaquinone. 2,3-Epoxymenaquinone + Dithiothreitol <=> Menaquinone + Oxidized dithiothreitol + H2O (R09992, EC 1.17.4.4). Catalysed by vitamin-K-epoxide reductase (warfarin-sensitive): Vkor.
  Linamarin <=> Acetone cyanohydrin. Linamarin + H2O <=> Acetone cyanohydrin + beta-D-Glucose (R10040, EC 3.2.1.21). Catalysed by beta-glucosidase: 111273514.
  N-Acetylaspartylglutamylglutamate <=> N-Acetylaspartylglutamate. N-Acetylaspartylglutamylglutamate + H2O <=> N-Acetylaspartylglutamate + L-Glutamate (R10688, EC 3.4.17.21). Catalysed by glutamate carboxypeptidase II (folate hydrolase 1): 111258992.
  N-Acetylaspartylglutamate <=> N-Acetyl-L-aspartate. N-Acetylaspartylglutamate + H2O <=> N-Acetyl-L-aspartate + L-Glutamate (R10687, EC 3.4.17.21). Catalysed by glutamate carboxypeptidase II (folate hydrolase 1): 111258992.
  Very-long-chain (3R)-3-hydroxyacyl-CoA <=> Very-long-chain 3-oxoacyl-CoA. Very-long-chain (3R)-3-hydroxyacyl-CoA + NADP+ <=> Very-long-chain 3-oxoacyl-CoA + NADPH + H+ (R10826, EC 1.1.1.330). Catalysed by 17beta-estradiol 17-dehydrogenase / very-long-chain 3-oxoacyl-CoA reductase: 111263446.
  Very-long-chain (3R)-3-hydroxyacyl-CoA <=> Very-long-chain trans-2,3-dehydroacyl-CoA. Very-long-chain (3R)-3-hydroxyacyl-CoA <=> Very-long-chain trans-2,3-dehydroacyl-CoA + H2O (R10827, EC 4.2.1.134). Catalysed by very-long-chain (3R)-3-hydroxyacyl-CoA dehydratase: Hacd2 (111267677), Hacd1 (111267956).
  1-Phosphatidyl-1D-myo-inositol 3,5-bisphosphate <=> 1-Phosphatidyl-1D-myo-inositol 5-phosphate. 1-Phosphatidyl-1D-myo-inositol 3,5-bisphosphate + H2O <=> 1-Phosphatidyl-1D-myo-inositol 5-phosphate + Orthophosphate (R10928, EC 3.1.3.95). Catalysed by myotubularin-related protein 1/2: mtm (111260882); myotubularin-related protein 6/7/8: Mtmr6 (111260796).
  (S)-2-Aminobutanoate <=> 2-Oxobutanoate. (S)-2-Aminobutanoate + 2-Oxoglutarate <=> 2-Oxobutanoate + L-Glutamate (R10991, EC 2.6.1.42). Catalysed by branched-chain amino acid aminotransferase: 111263902, 111270437.
  (S)-2-Aminobutanoate <=> gamma-L-Glutamyl-L-2-aminobutyrate. ATP + L-Glutamate + (S)-2-Aminobutanoate <=> ADP + Orthophosphate + gamma-L-Glutamyl-L-2-aminobutyrate (R10993, EC 6.3.2.2). Catalysed by glutamate---cysteine ligase catalytic subunit: Gclc; glutamate---cysteine ligase regulatory subunit: Gclm.
  gamma-L-Glutamyl-L-2-aminobutyrate <=> Ophthalmate. ATP + gamma-L-Glutamyl-L-2-aminobutyrate + Glycine <=> ADP + Orthophosphate + Ophthalmate (R10994, EC 6.3.2.3). Catalysed by glutathione synthase: 111272778.
  1-Phosphatidyl-1D-myo-inositol 3,5-bisphosphate <=> 1-Phosphatidyl-1D-myo-inositol 3-phosphate. 1-Phosphatidyl-1D-myo-inositol 3,5-bisphosphate + H2O <=> 1-Phosphatidyl-1D-myo-inositol 3-phosphate + Orthophosphate (R12124, EC 3.1.3.-). Catalysed by phosphatidylinositol 3,5-bisphosphate 5-phosphatase: FIG4 (111268288).
  Polyprenol <=> Dolichol. Dolichol + NADP+ <=> Polyprenol + NADPH + H+ (R12299, EC 1.3.1.94). Catalysed by 3-oxo-5-alpha-steroid 4-dehydrogenase 3 / polyprenol reductase: 111272032.
  Dolichol <=> Dolichyl phosphate. CTP + Dolichol <=> CDP + Dolichyl phosphate (R01018, EC 2.7.1.108). Catalysed by dolichol kinase: Dolk (111267874).
  Dolichol <=> Dolichal. Dolichol + NADP+ <=> Dolichal + NADPH + H+ (R13403, EC 1.1.1.441). Catalysed by polyprenol dehydrogenase [NAD(P)H]: 111260468.
  Dolichal <=> ditrans,polycis-Polyprenal. Dolichal + NADP+ <=> ditrans,polycis-Polyprenal + NADPH + H+ (R13444, EC 1.3.1.94). Catalysed by 3-oxo-5-alpha-steroid 4-dehydrogenase 3 / polyprenol reductase: 111272032.
  C22972 <=> C22966 + Hexadecanoic acid. C22972 + H2O <=> C22966 + Hexadecanoic acid (R12687, EC 3.-.-.-). Catalysed by GPI inositol-deacylase: PGAP1.
  C22966 <=> C22967. C22966 + H2O <=> C22967 + Unsaturated fatty acid (R13395, EC 3.1.1.-). Catalysed by post-GPI attachment to proteins factor 3: PGAP3.
  Daidzin <=> Daidzein. Daidzin + H2O <=> Daidzein + beta-D-Glucose (R13051, EC 3.2.1.21). Catalysed by beta-glucosidase: 111273514.
  (GalNAc)1 (GlcN)1 (Man)3 (EtN)2 (P)2 (protein)1 (Ino-P)1 <=> (Gal)1 (GalNAc)1 (GlcN)1 (Man)3 (EtN)2 (P)2 (protein)1 (Ino-P)1. UDP-D-galactose + G13350 <=> UDP + G13351 (R13391, EC 2.4.1.62). Catalysed by ganglioside galactosyltransferase: 111266965, 111273729.
  Polyprenol <=> ditrans,polycis-Polyprenal. Polyprenol + NAD+ <=> ditrans,polycis-Polyprenal + NADH + H+ (R13402, EC 1.1.1.441). Catalysed by polyprenol dehydrogenase [NAD(P)H]: 111260468.
  Acyl-[acyl-carrier protein] + Malonyl-[acyl-carrier protein] <=> 3-Oxoacyl-[acyl-carrier protein] + CO2 + Acyl-carrier protein (R02768, EC 2.3.1.179). Catalysed by 3-oxoacyl-[acyl-carrier-protein] synthase II: 111260409, 111273359.

[Other genes on the map]
  RFeSP (111265907): cytochrome b-c1 complex subunit Rieske, mitochondrial-like [K00411; EC 7.1.1.8]
  Cyt-c1 (111267955): cytochrome c1, heme protein, mitochondrial-like [K00413]
  UQCR-C2 (111263879): cytochrome b-c1 complex subunit 2, mitochondrial-like [K00415]
  111266763: cytochrome b-c1 complex subunit 6, mitochondrial-like [K00416]
  111273012: cytochrome b-c1 complex subunit 7-like [K00417]
  UQCR-Q (111268619): cytochrome b-c1 complex subunit 8-like [K00418]
  111261269: stearoyl-CoA desaturase 5-like [K00507; EC 1.14.19.1]
  111261458: stearoyl-CoA desaturase 5-like isoform X1 [K00507; EC 1.14.19.1]
  111263382: acyl-CoA desaturase 4-like [K00507; EC 1.14.19.1]
  111267080: stearoyl-CoA desaturase 5-like [K00507; EC 1.14.19.1]
  111272485: stearoyl-CoA desaturase 5-like isoform X1 [K00507; EC 1.14.19.1]
  111272663: acyl-CoA desaturase 1-like [K00507; EC 1.14.19.1]
  111274012: stearoyl-CoA desaturase 5-like isoform X1 [K00507; EC 1.14.19.1]
  111264355: galactosylgalactosylxylosylprotein 3-beta-glucuronosyltransferase P-like [K00735; EC 2.4.1.135]
  Hsepi (111264172): D-glucuronyl C5-epimerase-like isoform X1 [K01793; EC 5.1.3.17]
  111273509: uncharacterized protein LOC111273509 [K02110]
  ATPsynB (111259918): ATP synthase subunit b, mitochondrial-like [K02127]
  ATPsynC (111272346): ATP synthase lipid-binding protein, mitochondrial-like [K02128]
  ATPsynE (111270268): ATP synthase subunit e, mitochondrial-like [K02129]
  ATPsynF (111265471): putative ATP synthase subunit f, mitochondrial [K02130]
  111266632: ATP synthase-coupling factor 6, mitochondrial-like [K02131]
  blw (111267182): ATP synthase subunit alpha, mitochondrial-like [K02132]
  111265524: ATP synthase subunit beta, mitochondrial [K02133; EC 7.1.2.2]
  ATPsyndelta (111269703): ATP synthase subunit delta, mitochondrial-like [K02134]
  ATPsyngamma (111259678): ATP synthase subunit gamma, mitochondrial-like [K02136]
  ATPsynO (111268250): ATP synthase subunit O, mitochondrial-like [K02137]
  111262000: ATP synthase subunit d, mitochondrial-like [K02138]
  111269632: ATP synthase subunit g, mitochondrial-like [K02140]
  VhaSFD (111266824): V-type proton ATPase subunit H-like isoform X1 [K02144]
  111263492: V-type proton ATPase catalytic subunit A-like [K02145; EC 7.1.2.2]
  VhaAC39-1 (111260458): V-type proton ATPase subunit d-like [K02146]
  Vha55 (111267194): V-type proton ATPase subunit B [K02147]
  Vha44 (111271969): V-type proton ATPase subunit C 1-A-like [K02148]
  111262801: V-type proton ATPase subunit D-like [K02149]
  111269324: V-type proton ATPase subunit D-like isoform X1 [K02149]
  Vha26 (111267355): V-type proton ATPase subunit E-like [K02150]
  111265300: V-type proton ATPase subunit F-like [K02151]
  Vha13 (111262435): V-type proton ATPase subunit G-like [K02152]
  111260381: V-type proton ATPase subunit e 2-like [K02153]
  111261841: V-type proton ATPase 116 kDa subunit a-like isoform X1 [K02154]
  111262462: V-type proton ATPase 116 kDa subunit a-like isoform X1 [K02154]
  Vha100-1 (111270508): V-type proton ATPase 116 kDa subunit a-like isoform X1 [K02154]
  111258567: V-type proton ATPase 16 kDa proteolipid subunit-like [K02155]
  111268676: V-type proton ATPase 16 kDa proteolipid subunit-like [K02155]
  111273448: uncharacterized protein LOC111273448 [K02256; EC 7.1.1.9]
  Cox11 (111264303): cytochrome c oxidase assembly protein COX11, mitochondrial-like [K02258]
  111264792: cytochrome c oxidase subunit 4 isoform 1, mitochondrial-like isoform X1 [K02263]
  COX5A (111261062): cytochrome c oxidase subunit 5A, mitochondrial-like [K02264]
  111271404: cytochrome c oxidase subunit 5B, mitochondrial-like [K02265]
  111262357: cytochrome c oxidase subunit 6B2-like isoform X1 [K02267]
  111269292: putative cytochrome c oxidase subunit 7A3, mitochondrial [K02270]
  111269986: cytochrome c oxidase subunit 7C, mitochondrial-like [K02272]
  111273402: uncharacterized protein LOC111273402 [K02274; EC 7.1.1.9]
  Oscillin (111270265): glucosamine-6-phosphate isomerase-like [K02564; EC 3.5.99.6]
  sfl (111263169): bifunctional heparan sulfate N-deacetylase/N-sulfotransferase-like isoform X1 [K02577; EC 3.5.1.-, 2.8.2.8]
  111262790: acetyl-coenzyme A transporter 1-like isoform X1 [K03372; EC 2.3.1.-]
  111262903: V-type proton ATPase 21 kDa proteolipid subunit-like [K03661]
  111264770: uncharacterized protein LOC111264770 [K03662]
  ND-18 (111269603): NADH dehydrogenase [ubiquinone] iron-sulfur protein 4, mitochondrial-like isoform X1 [K03937]
  ND-15 (111264405): NADH dehydrogenase [ubiquinone] iron-sulfur protein 5-like [K03938]
  ND-13A (111271980): NADH dehydrogenase [ubiquinone] iron-sulfur protein 6, mitochondrial-like [K03939]
  ND-B8 (111272930): NADH dehydrogenase [ubiquinone] 1 alpha subcomplex subunit 2-like [K03946]
  ND-MLRQ (111271829): cytochrome c oxidase subunit NDUFA4-like [K03948]
  111263922: uncharacterized protein LOC111263922 [K03949]
  ND-13B (111265042): NADH dehydrogenase [ubiquinone] 1 alpha subcomplex subunit 5-like [K03949]
  ND-B14 (111271309): NADH dehydrogenase [ubiquinone] 1 alpha subcomplex subunit 6-like [K03950]
  111264314: NADH dehydrogenase [ubiquinone] 1 alpha subcomplex subunit 7-like [K03951]
  ND-19 (111262118): NADH dehydrogenase [ubiquinone] 1 alpha subcomplex subunit 8-like [K03952]
  ND-39 (111272845): NADH dehydrogenase [ubiquinone] 1 alpha subcomplex subunit 9, mitochondrial-like [K03953]
  ND-42 (111271935): NADH dehydrogenase [ubiquinone] 1 alpha subcomplex subunit 10, mitochondrial-like [K03954]
  ND-ACP (111261097): acyl carrier protein, mitochondrial-like [K03955]
  111271110: uncharacterized protein LOC111271110 isoform X1 [K03956]
  111259351: uncharacterized protein LOC111259351 [K03958]
  ND-B12 (111262069): NADH dehydrogenase [ubiquinone] 1 beta subcomplex subunit 3-like [K03959]
  ND-B15 (111260744): uncharacterized protein LOC111260744 [K03960]
  ND-SGDH (111266849): NADH dehydrogenase [ubiquinone] 1 beta subcomplex subunit 5, mitochondrial-like isoform X1 [K03961]
  ND-B17 (111268892): uncharacterized protein LOC111268892 [K03962]
  ND-B18 (111267303): NADH dehydrogenase [ubiquinone] 1 beta subcomplex subunit 7-like [K03963]
  ND-ASHI (111268126): NADH dehydrogenase [ubiquinone] 1 beta subcomplex subunit 8, mitochondrial-like [K03964]
  ND-B22 (111260220): NADH dehydrogenase [ubiquinone] 1 beta subcomplex subunit 9-like [K03965]
  ND-PDSW (111264819): NADH dehydrogenase [ubiquinone] 1 beta subcomplex subunit 10-like [K03966]
  GAA1 (111258803): glycosylphosphatidylinositol anchor attachment 1 protein-like isoform X1 [K05289]
  PIG-K (111262117): GPI-anchor transamidase-like [K05290]
  PIG-S (111271890): GPI transamidase component PIG-S-like [K05291]
  PIG-T (111271180): GPI transamidase component PIG-T-like [K05292]
  PIG-U (111273996): phosphatidylinositol glycan anchor biosynthesis class U protein-like [K05293]
  111261350: cytochrome c [K08738]
  111265216: cytochrome c-like [K08738]
  111271388: cytochrome c-like [K08738]
  NP15.6 (111269567): NADH dehydrogenase [ubiquinone] 1 beta subcomplex subunit 11, mitochondrial-like [K11351]
  ND-B17.2 (111267196): probable NADH dehydrogenase [ubiquinone] 1 alpha subcomplex subunit 12 [K11352]
  ND-B16.6 (111271099): NADH dehydrogenase [ubiquinone] 1 alpha subcomplex subunit 13-like [K11353]
  111263040: pyruvate dehydrogenase protein X component, mitochondrial-like [K13997]
  Pfrx (111263018): 6-phosphofructo-2-kinase/fructose-2, 6-bisphosphatase-like isoform X1 [K19029; EC 2.7.1.105, 3.1.3.46]
  111264444: aromatic-L-amino-acid decarboxylase-like [K22329; EC 4.1.1.25]

[Modules complete in this genome]
  Serine biosynthesis, glycerate-3P => serine (M00020)
  GABA (gamma-Aminobutyrate) shunt (M00027)
  C10-C20 isoprenoid biosynthesis, non-plant eukaryotes (M00367)
  Methionine degradation (M00035)
  Ubiquinone biosynthesis, eukaryotes, 4-hydroxybenzoate + polyprenyl-PP => ubiquinone (M00128)
  Pyrimidine degradation, uracil => beta-alanine, thymine => 3-aminoisobutanoate (M00046)
  De novo purine biosynthesis, PRPP + glutamine => IMP (M00048)
  Adenine ribonucleotide biosynthesis, IMP => ADP,ATP (M00049)
  Guanine ribonucleotide biosynthesis, IMP => GDP,GTP (M00050)
  Pyrimidine ribonucleotide biosynthesis, UMP => UDP/UTP,CDP/CTP (M00052)
  Inositol phosphate metabolism, Ins(1,3,4)P3 => phytate (M00132)
  Polyamine biosynthesis, arginine => ornithine => putrescine (M00134)
  Deoxyribonucleotide biosynthesis, ADP/GDP/CDP/UDP => dATP/dGTP/dCTP/dUTP (M00053)
  Methionine salvage pathway (M00034)
  Leucine degradation, leucine => acetoacetate + acetyl-CoA (M00036)
  beta-Oxidation, acyl-CoA synthesis (M00086)
  GABA biosynthesis, eukaryotes, putrescine => GABA (M00135)
  C1-unit interconversion, eukaryotes (M00141)
  N-glycan precursor biosynthesis (M00055)
  Glycosaminoglycan biosynthesis, linkage tetrasaccharide (M00057)
  Glycosaminoglycan biosynthesis, heparan sulfate backbone (M00059)
  Cysteine biosynthesis, homocysteine + serine => cysteine (M00338)
  Tryptophan metabolism, tryptophan => kynurenine => 2-aminomuconate (M00038)
  Tyrosine degradation, tyrosine => homogentisate (M00044)
  Histidine degradation, histidine => N-formiminoglutamate => glutamate (M00045)
  NADH dehydrogenase (ubiquinone) Fe-S protein/flavoprotein complex, mitochondria (M00143)
  Succinate dehydrogenase (ubiquinone) (M00148)
  Citrate cycle, first carbon oxidation, oxaloacetate => 2-oxoglutarate (M00010)
  Citrate cycle, second carbon oxidation, 2-oxoglutarate => oxaloacetate (M00011)
  Glycolysis, core module involving three-carbon compounds (M00002)
  Gluconeogenesis, oxaloacetate => fructose-6P (M00003)
  PRPP biosynthesis, ribose-5P => PRPP (M00005)
  Pentose phosphate pathway, oxidative phase, glucose-6P => ribulose-5P (M00006)
  Glycolysis (Embden-Meyerhof pathway), glucose => pyruvate (M00001)
  Glutathione biosynthesis, glutamate => glutathione (M00118)
  Fatty acid elongation in endoplasmic reticulum (M00415)
  Citrate cycle (TCA cycle, Krebs cycle) (M00009)
  Proline biosynthesis, glutamate => proline (M00015)
  Coenzyme A biosynthesis, pantothenate => CoA (M00120)
  C5 isoprenoid biosynthesis, mevalonate pathway (M00095)
  Acylglycerol degradation (M00098)
  Sphingosine biosynthesis (M00099)
  Sphingosine degradation (M00100)
  UDP-Glc biosynthesis, Glc => UDP-Glc (M00549)
  Glycine cleavage system (M00621)
  N-glycan precursor trimming (M00073)
  V-type ATPase, eukaryotes (M00160)
  Fatty acid biosynthesis, initiation (M00082)
  Fatty acid biosynthesis, elongation (M00083)
  Pyruvate oxidation, pyruvate => acetyl-CoA (M00307)
  Fatty acid elongation in mitochondria (M00085)
  beta-Oxidation (M00087)
  Phosphatidylcholine (PC) biosynthesis, choline => PC (M00090)
  Phosphatidylethanolamine (PE) biosynthesis, ethanolamine => PE (M00092)
  Ceramide biosynthesis (M00094)
  Heme biosynthesis, animals and fungi, glycine => heme (M00868)
  Glycogen degradation, glycogen => glucose-6P (M00855)
  Lipoic acid biosynthesis, eukaryotes, octanoyl-ACP => dihydrolipoyl-H (M00882)
  Lipoic acid biosynthesis, animals and bacteria, octanoyl-ACP => dihydrolipoyl-H => dihydrolipoyl-E2 (M00883)
  Molybdenum cofactor biosynthesis, GTP => molybdenum cofactor (M00880)
  UDP-GlcNAc biosynthesis, eukaryotes, Fru-6P => UDP-GlcNAc (M00892)
  O-glycan biosynthesis, mannose type (core M3) (M00872)
  Pyrimidine deoxyribonucleotide biosynthesis, UDP => dTTP (M00938)
  Proline degradation, proline => glutamate (M00970)
  Proline metabolism (M00972)
  NAD biosynthesis, tryptophan => quinolinate => NAD (M00912)
  GDP-L-Fuc biosynthesis, GDP-Man => GDP-L-Fuc (M01016)
  GPI-anchor remodeling (M00983)
  UDP-GlcNAc biosynthesis, GlcNAc => UDP-GlcNAc (M01003)
  GDP-Man biosynthesis, Man => GDP-Man (M01015)
  GDP-L-Fuc biosynthesis, L-Fuc => GDP-L-Fuc (M01001)
  GDP-Man biosynthesis, Fru-6P => GDP-Man (M01000)

[Related pathways]
  Glycolysis / Gluconeogenesis; Citrate cycle (TCA cycle); Pentose phosphate pathway; Pentose and glucuronate interconversions; Fructose and mannose metabolism; Galactose metabolism; Ascorbate and aldarate metabolism; Fatty acid biosynthesis; Fatty acid elongation; Fatty acid degradation; Steroid biosynthesis; Ubiquinone and other terpenoid-quinone biosynthesis; Oxidative phosphorylation; Arginine biosynthesis; Purine metabolism; Pyrimidine metabolism; Alanine, aspartate and glutamate metabolism; Glycine, serine and threonine metabolism; Cysteine and methionine metabolism; Valine, leucine and isoleucine degradation; Valine, leucine and isoleucine biosynthesis; Lysine degradation; Arginine and proline metabolism; Histidine metabolism; Tyrosine metabolism; Phenylalanine metabolism; Tryptophan metabolism; Phenylalanine, tyrosine and tryptophan biosynthesis; beta-Alanine metabolism; Taurine and hypotaurine metabolism; Phosphonate and phosphinate metabolism; Selenocompound metabolism; D-Amino acid metabolism; Glutathione metabolism; Starch and sucrose metabolism; N-Glycan biosynthesis; Other glycan degradation; Mucin type O-glycan biosynthesis; Various types of N-glycan biosynthesis; Other types of O-glycan biosynthesis; Mannose type O-glycan biosynthesis; Amino sugar and nucleotide sugar metabolism; Glycosaminoglycan degradation; Glycosaminoglycan biosynthesis - chondroitin sulfate / dermatan sulfate; Glycosaminoglycan biosynthesis - keratan sulfate; Glycosaminoglycan biosynthesis - heparan sulfate / heparin; Glycerolipid metabolism; Inositol phosphate metabolism; Glycosylphosphatidylinositol (GPI)-anchor biosynthesis; Glycerophospholipid metabolism; Ether lipid metabolism; Arachidonic acid metabolism; Linoleic acid metabolism; alpha-Linolenic acid metabolism; Sphingolipid metabolism; Glycosphingolipid biosynthesis - lacto and neolacto series; Glycosphingolipid biosynthesis - globo and isoglobo series; Glycosphingolipid biosynthesis - ganglio series; Pyruvate metabolism; Glyoxylate and dicarboxylate metabolism; Propanoate metabolism; Butanoate metabolism; One carbon pool by folate; Thiamine metabolism; Riboflavin metabolism; Vitamin B6 metabolism; Nicotinate and nicotinamide metabolism; Pantothenate and CoA biosynthesis; Biotin metabolism; Lipoic acid metabolism; Folate biosynthesis; Retinol metabolism; Porphyrin metabolism; Terpenoid backbone biosynthesis; Nitrogen metabolism; Sulfur metabolism; Metabolism of xenobiotics by cytochrome P450; Insect hormone biosynthesis; Drug metabolism - cytochrome P450; Drug metabolism - other enzymes; Biosynthesis of unsaturated fatty acids
